One subsystem of Path2Models BMID000000141913, a genome-scale metabolic model of Leuconostoc mesenteroides subsp. mesenteroides (strain ATCC 8293 / NCDO 523): 3 reactions and 1 gene.
The model assigns no subsystems; reactions are grouped by the KEGG pathway of their KEGG reaction, so a group may be only a fragment of its pathway. Arrows are two-way because the pipeline did not curate directions.

1. L-Valine:2-oxoglutarate aminotransferase, EC 2.6.1.42, 2.6.1.6
   3-methyl-2-oxobutanoate + L-glutamate <-> L-valine zwitterion + 2-oxoglutarate  (intracellular)
   Genes: LEUM_RS06440 [LEUM_1319]
   KEGG R01214

2. L-Isoleucine:2-oxoglutarate aminotransferase, EC 2.6.1.42, 2.6.1.67
   2-oxoglutarate + L-isoleucine zwitterion <-> (S)-3-methyl-2-oxovalerate + L-glutamate  (intracellular)
   Genes: LEUM_RS06440 [LEUM_1319]
   KEGG R02199

3. L-Leucine:2-oxoglutarate aminotransferase, EC 2.6.1.42, 2.6.1.6, 2.6.1.67
   4-methyl-2-oxopentanoate + L-glutamate <-> L-leucine zwitterion + 2-oxoglutarate  (intracellular)
   Genes: LEUM_RS06440 [LEUM_1319]
   KEGG R01090

Subsystem: Glucosinolate biosynthesis